# Two-component system - Chryseobacterium sp. JV274
KEGG pathway chrj02020
Organism: Chryseobacterium sp. JV274 (Prokaryotes > Bacteria > Bacteroidota > Chryseobacterium)
Derived from the reference map by orthology, which does not show that the pathway is active here.
Class: Environmental Information Processing > Signal transduction

Interactions and regulation (reference wiring, genes placed by orthology)
Key: -> activation, -| inhibition, => induced expression, =| repressed expression, --- binding, -+- dissociation, ..> indirect effect, -/- lost interaction, ... state change.
Orthophosphate is linked to CHRYMOREF3P_3135 [phoR]/CHRYMOREF3P_3472 [phoR] (relation type not given)
CHRYMOREF3P_3135 [phoR]/CHRYMOREF3P_3472 [phoR] -> walR (phosphorylation)
walR => CHRYMOREF3P_0553 [ALP]/CHRYMOREF3P_2500 [ALP]; CHRYMOREF3P_3664 [phoD]
CHRYMOREF3P_4762 [barA] -> CHRYMOREF3P_2983 [uvrY] (phosphorylation)
Potassium cation -> CHRYMOREF3P_3952 [kdpD]

Genes
CHRYMOREF3P_3135: Two-component sensor histidine kinase [K07636; EC 2.7.13.3]
CHRYMOREF3P_3472: Two-component system phosphate regulon sensor histidine kinase PhoR [K07636; EC 2.7.13.3]
walR (CHRYMOREF3P_1726): Transcriptional regulatory protein WalR [K07658]
CHRYMOREF3P_0553: Alkaline phosphatase [K01077; EC 3.1.3.1]
CHRYMOREF3P_2500: Alkaline phosphatase [K01077; EC 3.1.3.1]
CHRYMOREF3P_3664: Alkaline phosphatase [K01113; EC 3.1.3.1]
CHRYMOREF3P_3304: Protease [K04771; EC 3.4.21.107]
CHRYMOREF3P_3952: Osmosensitive K+ channel histidine kinase KdpD [K07646; EC 2.7.13.3]
kdpA (CHRYMOREF3P_3948): potassium translocating ATPase, subunit A [K01546]
kdpB (CHRYMOREF3P_3949): potassium translocating ATPase, subunit B [K01547; EC 7.2.2.6]
kdpC (CHRYMOREF3P_3950): Potassium-transporting ATPase KdpC subunit [K01548]
dnaA (CHRYMOREF3P_4548): Chromosomal replication initiator protein DnaA [K02313]
CHRYMOREF3P_3187: conserved protein of unknown function [K20483; EC 3.13.2.4]
CHRYMOREF3P_3186: conserved protein of unknown function [K20484; EC 3.13.2.4]
CHRYMOREF3P_2783: DNA-binding NarL/FixJ family response regulator [K07687]
CHRYMOREF3P_4762: Sensor histidine kinase [K07678; EC 2.7.13.3]
CHRYMOREF3P_2983: DNA-binding response regulator [K07689]
CHRYMOREF3P_3377: Two-component sensor histidine kinase [K07778; EC 2.7.13.3]
glnA (CHRYMOREF3P_3072): Glutamine synthetase [K01915; EC 6.3.1.2]
phaA (CHRYMOREF3P_0060): Acetyl-CoA acetyltransferase [K00626; EC 2.3.1.9]
phaA (CHRYMOREF3P_0697): Acetyl-CoA acetyltransferase [K00626; EC 2.3.1.9]
CHRYMOREF3P_3116: 3-ketoacyl-CoA thiolase [K00626; EC 2.3.1.9]
CHRYMOREF3P_2216: C4-dicarboxylate ABC transporter [K11103]
dctA (CHRYMOREF3P_4510): C4-dicarboxylic acid, orotate and citrate transporter [K11103]
CHRYMOREF3P_1930: RNA polymerase sigma-54 factor RpoN [K03092]
CHRYMOREF3P_1786: Phytochrome, two-component sensor histidine kinase [K11354; EC 2.7.13.3]
CHRYMOREF3P_0448: transcriptional regulator, Crp/Fnr family [K10914]
glsA (CHRYMOREF3P_1399): Glutaminase [K01425; EC 3.5.1.2]
CHRYMOREF3P_4193: Cytochrome c [K08738]
CHRYMOREF3P_4498: Cytochrome C [K08738]
CHRYMOREF3P_4780: Cytochrome C [K08738]
CHRYMOREF3P_4178: Cytochrome c oxidase subunit CcoN [K00404; EC 7.1.1.9]
CHRYMOREF3P_4179: Cytochrome-c oxidase [K00405]
CHRYMOREF3P_0146: Cytochrome c oxidase subunit CcoN [K15862; EC 7.1.1.9]
CHRYMOREF3P_2186: Cytochrome c oxidase subunit CcoN [K15862; EC 7.1.1.9]
CHRYMOREF3P_2627: Cytochrome c oxidase subunit CcoN [K15862; EC 7.1.1.9]
CHRYMOREF3P_4175: Cytochrome c oxidase subunit CcoN [K15862; EC 7.1.1.9]
CHRYMOREF3P_2188: Cytochrome c oxidase subunit CcoP [K00406]
CHRYMOREF3P_2629: Cytochrome c oxidase subunit CcoP [K00406]
CHRYMOREF3P_4503: putative Cytochrome bd2, subunit I [K00425; EC 7.1.1.7]
cydB (CHRYMOREF3P_4502): Cytochrome d ubiquinol oxidase subunit 2 [K00426; EC 7.1.1.7]
CHRYMOREF3P_0170: TolC family protein [K12340]
CHRYMOREF3P_0742: conserved protein of unknown function [K12340]
CHRYMOREF3P_0796: Transporter [K12340]
CHRYMOREF3P_1486: TolC family protein [K12340]
CHRYMOREF3P_2922: Outer membrane protein [K12340]
CHRYMOREF3P_4000: Outer membrane channel protein [K12340]
CHRYMOREF3P_4166: Type I secretion outer membrane protein, TolC family [K12340]
CHRYMOREF3P_4557: conserved exported protein of unknown function [K12340]
CHRYMOREF3P_4788: Transporter [K12340]
CHRYMOREF3P_1896: Polysaccharide export outer membrane protein [K01991]
CHRYMOREF3P_4041: Polysaccharide export outer membrane protein [K01991]
yfkJ (CHRYMOREF3P_4549): Low molecular weight protein-tyrosine-phosphatase yfkJ [K25307; EC 3.1.3.48]
CHRYMOREF3P_1895: Polysaccharide biosynthesis tyrosine autokinase [K16692; EC 2.7.10.3]
CHRYMOREF3P_2526: Gliding motility protein [K16692; EC 2.7.10.3]
CHRYMOREF3P_4042: Tyrosine protein kinase [K16692; EC 2.7.10.3]
CHRYMOREF3P_1159: Pectinesterase [K01051; EC 3.1.1.11]
CHRYMOREF3P_1167: Pectinesterase [K01051; EC 3.1.1.11]
CHRYMOREF3P_4709: conserved protein of unknown function [K07165]
